Nucleotide interconversion in Staphylococcus aureus M1521
Subsystem of AGORA2 Staphylococcus aureus M1521, a genome-scale metabolic model of Staphylococcus aureus M1521, version 2.01. It holds 67 reactions and 30 genes.

- 2,3-cyclic UMP(1-) + H2O → 3-UMP(2-) + H+ in the cytosol. 2,3-Cyclic UMP 3-nucleotidohydrolase (EC 3.1.4.16), encoded by UEE_RS06665 or UEE_RS16135.
- 2,3-Cyclic CMP + H2O → 3-cmp + H+ in the cytosol. 2,3-Cyclic CMP 3-nucleotidohydrolase (EC 3.1.4.16), encoded by UEE_RS06665 or UEE_RS16135.
- 2,3-Cyclic AMP + H2O → 3-AMP(2-) + H+ in the cytosol. 2,3-Cyclic AMP 3-nucleotidohydrolase (EC 3.1.4.16), encoded by UEE_RS16135 or UEE_RS06665.
- 2,3-Cyclic GMP + H2O → 3-GMP + H+ in the cytosol. 2,3-Cyclic GMP 3-nucleotidohydrolase (EC 3.1.4.16), encoded by UEE_RS06665 or UEE_RS16135.
- AMP + ATP ⇌ 2 ADP in the cytosol. Adenylate Kinase (EC 2.7.4.3), encoded by 1158499.3.1798_17.peg.
- AMP + triphosphate(5-) ⇌ ADP + Diphosphate in the cytosol. adenylate kinase (Inorganic triphosphate) (EC 2.7.4.3), encoded by UEE_RS13125.
- AMP + GTP ⇌ ADP + GDP in the cytosol. Adentylate Kinase (GTP) (EC 2.7.4.10, 2.7.4.4), encoded by 1158499.3.1798_17.peg.
- ATP → 3,5-cyclic AMP(1-) + Diphosphate in the cytosol. Adenylate Cyclase (EC 4.6.1.1), encoded by UEE_RS06565 or UEE_RS06565.
- ADPribose + H2O → AMP + 2 H+ + alpha-D-Ribose 5-phosphate in the cytosol. ADPribose Diphosphatase (EC 3.6.1.13), encoded by UEE_RS09370.
- H2O + adenosine 3,5-bismonophosphate(4-) → AMP + phosphate in the cytosol. 3, 5-Bisphosphate Nucleotidase (EC 3.1.3.7, 3.1.3.97), no gene assigned.
- ATP + Cytidine → ADP + CMP + H+ in the cytosol. ATPcytidine 5-Phosphotransferase (EC 2.7.1.213, 2.7.1.48), encoded by UEE_RS09920.
- Cytidine + GTP → CMP + GDP + H+ in the cytosol. cytidine kinase (GTP) (EC 2.7.1.213, 2.7.1.48), encoded by UEE_RS09920.
- ATP + CMP ⇌ ADP + CDP in the cytosol. Cytidylate Kinase (CMP) (EC 2.7.4.14, 2.7.4.25), encoded by UEE_RS08960.
- AMP + CTP ⇌ ADP + CDP in the cytosol. adenylate kinase (CTP), encoded by 1158499.3.1798_17.peg.
- ATP + CDP ⇌ ADP + CTP in the cytosol. Nucleoside-Diphosphate Kinase (ATP:CDP) (EC 2.7.4.6), encoded by UEE_RS08920.
- CTP + Reduced thioredoxin → dCTP + H2O + Oxidized thioredoxin in the cytosol. ribonucleoside-triphosphate reductase (CTP) (EC 1.17.4.2), encoded by UEE_RS15020.
- AMP + dCTP ⇌ ADP + dCDP in the cytosol. adenylate kinase (dCTP), encoded by 1158499.3.1798_17.peg.
- ATP + dCMP ⇌ ADP + dCDP in the cytosol. Cytidylate Kinase (dCMP) (EC 2.7.4.13, 2.7.4.14, 2.7.4.25), encoded by UEE_RS08960.
- ATP + dCDP ⇌ ADP + dCTP in the cytosol. Nucleoside-Diphosphate Kinase (ATP:dCDP) (EC 2.7.4.6), encoded by UEE_RS08920.
- CDP + Reduced thioredoxin → dCDP + H2O + Oxidized thioredoxin in the cytosol. Ribonucleoside-Diphosphate Reductase (CDP) (EC 1.17.4.1), encoded by UEE_RS05330 and UEE_RS05335 and UEE_RS05325.
- ATP + Deoxyuridine → ADP + dUMP + H+ in the cytosol. Deoxyuridine Kinase (ATP:Deoxyuridine) (EC 2.7.1.145, 2.7.1.21), encoded by UEE_RS12585.
- dUMP + 5,10-Methylenetetrahydrofolate → 7,8-Dihydrofolate + dTMP in the cytosol. Thymidylate Synthase (EC 2.1.1.45), encoded by 1158499.3.939_20.peg.
- ATP + dTMP → ADP + dTDP in the cytosol. DTMP Kinase (EC 2.7.4.12, 2.7.4.13, 2.7.4.9), encoded by UEE_RS17665.
- AMP + dTTP ⇌ ADP + dTDP in the cytosol. adenylate kinase (dTTP), encoded by 1158499.3.1798_17.peg.
- ATP + dTDP ⇌ ADP + dTTP in the cytosol. Nucleoside-Diphosphate Kinase (ATP:dTDP) (EC 2.7.4.6), encoded by UEE_RS08920.
- Deoxyuridine + phosphate ⇌ 2-Deoxy-D-ribose 1-phosphate + uracil in the cytosol. Deoxyuridine Phosphorylase (EC 2.4.2.1, 2.4.2.2, 2.4.2.3, 2.4.2.4), encoded by (UEE_RS16090 or UEE_RS12680) or UEE_RS12670.
- H2O + Inosine → Hypoxanthine + D-ribose in the cytosol. Inosine hydrolase (EC 3.2.2.8), encoded by UEE_RS16610.
- ATP + GDP ⇌ ADP + GTP in the cytosol. Nucleoside-Diphosphate Kinase (ATP:GDP) (EC 2.7.4.6), encoded by UEE_RS08920.
- ATP + UDP ⇌ ADP + UTP in the cytosol. Nucleoside-Diphosphate Kinase (ATP:UDP) (EC 2.7.4.6), encoded by 1158499.3.981_16.peg.
- ATP + Ammonium + UTP → ADP + CTP + 2 H+ + phosphate in the cytosol. CTP Synthase (NH3) (EC 6.3.4.2), encoded by UEE_RS12625.
- Cytidine + UTP → CMP + H+ + UDP in the cytosol. UTPcytidine 5-phosphotransferase (EC 2.7.1.48), encoded by UEE_RS09920.
- Reduced thioredoxin + UTP → dUTP + H2O + Oxidized thioredoxin in the cytosol. ribonucleoside-triphosphate reductase (UTP) (EC 1.17.4.2), encoded by UEE_RS15020.
- AMP + dUTP ⇌ ADP + dUDP in the cytosol. adenylate kinase (dUTP), encoded by 1158499.3.1798_17.peg.
- ATP + dUDP ⇌ ADP + dUTP in the cytosol. Nucleoside-Diphosphate Kinase (ATP:dUDP) (EC 2.7.4.6), encoded by UEE_RS08920.
- AMP + UTP ⇌ ADP + UDP in the cytosol. Uridine triphosphate:AMP phosphotransferase (EC 2.7.4.10), encoded by 1158499.3.1798_17.peg.
- AMP + H2O → Adenosine + phosphate in the cytosol. 5-Nucleotidase (AMP) (EC 3.1.3.5), encoded by UEE_RS15620.
- Adenosine + phosphate ⇌ Adenine + alpha-D-Ribose 1-phosphate in the cytosol. Purine-Nucleoside Phosphorylase (Adenosine) (EC 2.4.2.1), encoded by UEE_RS16090 or UEE_RS12680.
- phosphate + xanthosine ⇌ alpha-D-Ribose 1-phosphate + Xanthine in the cytosol. Purine-Nucleoside Phosphorylase (Xanthosine) (EC 2.4.2.-, 2.4.2.1), encoded by UEE_RS12680 or UEE_RS16090.
- ADP + Reduced thioredoxin → dADP + H2O + Oxidized thioredoxin in the cytosol. Ribonucleoside-Diphosphate Reductase (ADP) (EC 1.17.4.1), encoded by UEE_RS05330 and UEE_RS05335 and UEE_RS05325.
- AMP + dATP ⇌ ADP + dADP in the cytosol. adenylate kinase (dATP), encoded by 1158499.3.1798_17.peg.
- dATP + GMP ⇌ dADP + GDP in the cytosol. guanylate kinase (GMPdATP) (EC 2.7.4.8), encoded by UEE_RS07650.
- ATP + dADP ⇌ ADP + dATP in the cytosol. Nucleoside-Diphosphate Kinase (ATP:dADP) (EC 2.7.4.6), encoded by UEE_RS08920.
- ATP + dAMP(2-) ⇌ ADP + dADP in the cytosol. ATP:AMP Phosphotransferase Ec:2.7.4.11, encoded by UEE_RS13125.
- GDP + Reduced thioredoxin → dGDP + H2O + Oxidized thioredoxin in the cytosol. Ribonucleoside-Diphosphate Reductase (GDP) (EC 1.17.4.1), encoded by UEE_RS05330 and UEE_RS05325 and UEE_RS05335.
- AMP + dGTP ⇌ ADP + dGDP in the cytosol. adenylate kinase (dGTP), encoded by 1158499.3.1798_17.peg.
- ATP + dGMP ⇌ ADP + dGDP in the cytosol. Deoxyguanylate Kinase (dGMP:ATP) (EC 2.7.4.12, 2.7.4.13, 2.7.4.8), encoded by UEE_RS07650.
- ATP + dGDP ⇌ ADP + dGTP in the cytosol. Nucleoside-Diphosphate Kinase (ATP:dGDP) (EC 2.7.4.6), encoded by UEE_RS08920.
- Reduced thioredoxin + UDP → dUDP + H2O + Oxidized thioredoxin in the cytosol. Ribonucleoside-Diphosphate Reductase (UDP) (EC 1.17.4.1), encoded by UEE_RS05330 and UEE_RS05335 and UEE_RS05325.
- ATP + Reduced thioredoxin → dATP + H2O + Oxidized thioredoxin in the cytosol. ribonucleoside-triphosphate reductase (ATP) (EC 1.17.4.2), encoded by UEE_RS15020.
- GTP + Reduced thioredoxin → dGTP + H2O + Oxidized thioredoxin in the cytosol. ribonucleoside-triphosphate reductase (GTP) (EC 1.17.4.2), encoded by UEE_RS15020.
- ATP + Thymidine → ADP + dTMP + H+ in the cytosol. Thymidine Kinase (ATP:Thymidine) (EC 2.7.1.145, 2.7.1.21), encoded by UEE_RS12585.
- ATP + UMP → ADP + UDP in the cytosol. uridylate kinase (UMP) (EC 2.7.4.22), no gene assigned.
- L-aspartate + GTP + IMP → N6-(1,2-Dicarboxyethyl)-AMP + GDP + 2 H+ + phosphate in the cytosol. Adenylosuccinate Synthase (EC 6.3.4.4), encoded by 1158499.3.2294.peg.
- Cytidine + ITP(3-) → CMP + H+ + IDP(3-) in the cytosol. ITPcytidine 5-phosphotransferase (EC 2.7.4.14), encoded by UEE_RS08960.
- ATP + IDP(3-) ⇌ ADP + ITP(3-) in the cytosol. Nucleoside-Diphosphate Kinase (ATP:IDP) (EC 2.7.4.6), encoded by UEE_RS08920.
- ATP + 2-deoxyadenosine → ADP + dAMP(2-) + H+ in the cytosol. Deoxyadenosine Kinase (EC 2.7.1.145, 2.7.1.74, 2.7.1.76), encoded by (UEE_RS04475 or UEE_RS04480) and (UEE_RS04480 or UEE_RS04475).
- dAMP(2-) + H2O → 2-deoxyadenosine + phosphate in the cytosol. 5-Nucleotidase (dAMP) (EC 3.1.3.5, 3.1.3.89), encoded by UEE_RS15620.
- ATP + GMP ⇌ ADP + GDP in the cytosol. Guanylate Kinase (GMP:ATP) (EC 2.7.4.8), encoded by UEE_RS07650.
- GMP + 2 H+ + NADPH → IMP + NADP+ + Ammonium in the cytosol. GMP Reductase (EC 1.7.1.7), encoded by 1158499.3.850.peg.
- H2O + IMP + NAD+ → H+ + NADH + Xanthosine 5-phosphate in the cytosol. IMP Dehydrogenase (EC 1.1.1.205), encoded by 1158499.3.2655_21.peg.
- ATP + L-glutamine + H2O + Xanthosine 5-phosphate → AMP + L-glutamate + GMP + 2 H+ + Diphosphate in the cytosol. GMP Synthase (EC 6.3.5.2), encoded by 1158499.3.2654_17.peg.
- GMP + H2O → Guanosine + phosphate in the cytosol. 5-Nucleotidase (GMP) (EC 3.1.3.5), encoded by UEE_RS15620.
- Guanosine + H2O → Guanine + D-ribose in the cytosol. Guanosine ribohydrolase (EC 3.2.2.1), encoded by UEE_RS16610.
- H2O + Xanthosine 5-phosphate → phosphate + xanthosine in the cytosol. 5-Nucleotidase (XMP) (EC 3.1.3.5), encoded by UEE_RS15620.
- H2O + xanthosine → D-ribose + Xanthine in the cytosol. Xanthosine hydrolase (EC 3.2.2.8), encoded by UEE_RS16610.
- dGMP + H2O → Deoxyguanosine + phosphate in the cytosol. 5-Nucleotidase (dGMP) (EC 3.1.3.5, 3.1.3.89), encoded by UEE_RS15620.
- ATP + Deoxyguanosine → ADP + dGMP + H+ in the cytosol. ATP:Deoxyguanosine 5-Phosphotransferase (EC 2.7.1.113), encoded by (UEE_RS04475 or UEE_RS04480) and (UEE_RS04480 or UEE_RS04475).

Genes: UEE_RS06665, UEE_RS16135, 1158499.3.1798_17.peg, UEE_RS13125, UEE_RS06565, UEE_RS09370, 1158499.3.2294.peg, UEE_RS12625, UEE_RS09920, UEE_RS08960, UEE_RS04475, UEE_RS04480, UEE_RS07650, UEE_RS17665, UEE_RS12585, UEE_RS16090, UEE_RS12680, UEE_RS12670, 1158499.3.850.peg, 1158499.3.2654_17.peg, UEE_RS16610, 1158499.3.2655_21.peg, UEE_RS08920, 1158499.3.981_16.peg, UEE_RS15620, UEE_RS05330, UEE_RS05335, UEE_RS05325, UEE_RS15020, 1158499.3.939_20.peg